Pyruvate metabolism in an organism or community that the file does not name
Subsystem of 2025-01-21-gap-filled-all-independent (C-CoMP-STC/GEM-mit1002), a genome-scale metabolic model of an organism or community that the file does not name. It holds 9 reactions and 9 genes.
The model file names no subsystems; reactions are grouped by the subsystem or pathway that their identifiers have in BiGG, VMH, KEGG or MetaCyc, so a group may be only a fragment of its pathway.

1. phosphate:oxaloacetate carboxy-lyase (adding phosphate;phosphoenolpyruvate-forming), EC 4.1.1.31
   Phosphate + Oxaloacetate + H+ ⇌ H2O + CO2 + Phosphoenolpyruvate  (cytosol)
   Genes: 3379_gene

2. (S)-Lactate:ferricytochrome-c 2-oxidoreductase, EC 1.1.2.3
   2 Cytochrome c3+ + L-Lactate ⇌ Pyruvate + 2 H+ + 2 Cytochrome c2+  (cytosol)
   Genes: 3221_gene and 3602_gene

3. ATP:pyruvate,water phosphotransferase, EC 2.7.9.2
   H2O + ATP + Pyruvate → Phosphate + AMP + Phosphoenolpyruvate + 3 H+  (cytosol)
   Genes: 1741_gene

4. Acetyl phosphate phosphohydrolase, EC 3.6.1.7
   H2O + Acetylphosphate → Phosphate + Acetate + H+  (cytosol)
   Genes: 272_gene

5. (R)-S-Lactoylglutathione hydrolase, EC 3.1.2.6
   H2O + (R)-S-Lactoylglutathione → GSH + H+ + D-Lactate  (cytosol)
   Genes: 2409_gene

6. acetyl-CoA:glyoxylate C-acetyltransferase (thioester-hydrolysing, carboxymethyl-forming), EC 2.3.3.9, 4.1.3.2
   H2O + Acetyl-CoA + Glyoxalate → CoA + H+ + L-Malate  (cytosol)
   Genes: 2735_gene

7. (S)-malate:NAD+ oxidoreductase (decarboxylating), EC 1.1.1.39, 1.1.1.38
   NAD + L-Malate → NADH + CO2 + Pyruvate  (cytosol)
   Genes: 439_gene

8. (S)-Malate:NADP+ oxidoreductase(oxaloacetate-decarboxylating), EC 1.1.1.40
   NADP + L-Malate → NADPH + CO2 + Pyruvate  (cytosol)
   Genes: 3548_gene

9. (S)-lactate acetaldehyde-lyase (formate-forming), EC 4.1.2.36
   L-Lactate → Formate + Acetaldehyde  (cytosol) Closed in the default model.

Genes: 1741_gene, 3379_gene, 3221_gene, 3602_gene, 439_gene, 272_gene, 3548_gene, 2409_gene, 2735_gene